Exchange/demand reaction in Shewanella sp. S7
Subsystem of Shewanella_sp_S7_bc7_testmultiplegenomes (TheMEMOLab/SalmonMicrobialGenomeAtlas_SMGA), a genome-scale metabolic model of Shewanella sp. S7. It holds 125 reactions and 100 genes.

reaction | equation | compartment | EC | gene rule | PMID
Demand for ATP, Cytosolic | ATP + H2O → ADP + H+ + phosphate | cytosol | - | - | -
DNA replication | → DNA replication | cytosol | - | Shewanella_sp._S7_bc7__testmultiplegenomes.RAST.CDS.90 or (Shewanella_sp._S7_bc7__testmultiplegenomes.RAST.CDS.2594 and Shewanella_sp._S7_bc7__testmultiplegenomes.RAST.CDS.2597 and Shewanella_sp._S7_bc7__testmultiplegenomes.RAST.CDS.3193 and Shewanella_sp._S7_bc7__testmultiplegenomes.RAST.CDS.733 and Shewanella_sp._S7_bc7__testmultiplegenomes.RAST.CDS.589 and Shewanella_sp._S7_bc7__testmultiplegenomes.RAST.CDS.1447 and Shewanella_sp._S7_bc7__testmultiplegenomes.RAST.CDS.551 and Shewanella_sp._S7_bc7__testmultiplegenomes.RAST.CDS.3103 and Shewanella_sp._S7_bc7__testmultiplegenomes.RAST.CDS.851 and Shewanella_sp._S7_bc7__testmultiplegenomes.RAST.CDS.850 and Shewanella_sp._S7_bc7__testmultiplegenomes.RAST.CDS.409 and Shewanella_sp._S7_bc7__testmultiplegenomes.RAST.CDS.4115 and Shewanella_sp._S7_bc7__testmultiplegenomes.RAST.CDS.2593 and Shewanella_sp._S7_bc7__testmultiplegenomes.RAST.CDS.814) or Shewanella_sp._S7_bc7__testmultiplegenomes.RAST.CDS.4277 or Shewanella_sp._S7_bc7__testmultiplegenomes.RAST.CDS.1250 or Shewanella_sp._S7_bc7__testmultiplegenomes.RAST.CDS.3826 | -
Protein biosynthesis | → Protein biosynthesis | cytosol | - | (Shewanella_sp._S7_bc7__testmultiplegenomes.RAST.CDS.2828 and Shewanella_sp._S7_bc7__testmultiplegenomes.RAST.CDS.2799 and Shewanella_sp._S7_bc7__testmultiplegenomes.RAST.CDS.1445 and Shewanella_sp._S7_bc7__testmultiplegenomes.RAST.CDS.3277 and Shewanella_sp._S7_bc7__testmultiplegenomes.RAST.CDS.4248 and Shewanella_sp._S7_bc7__testmultiplegenomes.RAST.CDS.2823 and Shewanella_sp._S7_bc7__testmultiplegenomes.RAST.CDS.3678 and Shewanella_sp._S7_bc7__testmultiplegenomes.RAST.CDS.3828 and Shewanella_sp._S7_bc7__testmultiplegenomes.RAST.CDS.2826 and Shewanella_sp._S7_bc7__testmultiplegenomes.RAST.CDS.2812 and Shewanella_sp._S7_bc7__testmultiplegenomes.RAST.CDS.3289 and Shewanella_sp._S7_bc7__testmultiplegenomes.RAST.CDS.3679 and Shewanella_sp._S7_bc7__testmultiplegenomes.RAST.CDS.2810 and Shewanella_sp._S7_bc7__testmultiplegenomes.RAST.CDS.3851 and Shewanella_sp._S7_bc7__testmultiplegenomes.RAST.CDS.4519 and Shewanella_sp._S7_bc7__testmultiplegenomes.RAST.CDS.2251 and Shewanella_sp._S7_bc7__testmultiplegenomes.RAST.CDS.30 and Shewanella_sp._S7_bc7__testmultiplegenomes.RAST.CDS.2825 and Shewanella_sp._S7_bc7__testmultiplegenomes.RAST.CDS.2811 and Shewanella_sp._S7_bc7__testmultiplegenomes.RAST.CDS.2800 and Shewanella_sp._S7_bc7__testmultiplegenomes.RAST.CDS.3102 and Shewanella_sp._S7_bc7__testmultiplegenomes.RAST.CDS.1255 and Shewanella_sp._S7_bc7__testmultiplegenomes.RAST.CDS.2820 and Shewanella_sp._S7_bc7__testmultiplegenomes.RAST.CDS.3895 and Shewanella_sp._S7_bc7__testmultiplegenomes.RAST.CDS.1131 and Shewanella_sp._S7_bc7__testmultiplegenomes.RAST.CDS.2827 and Shewanella_sp._S7_bc7__testmultiplegenomes.RAST.CDS.271 and Shewanella_sp._S7_bc7__testmultiplegenomes.RAST.CDS.4100 and Shewanella_sp._S7_bc7__testmultiplegenomes.RAST.CDS.2814 and Shewanella_sp._S7_bc7__testmultiplegenomes.RAST.CDS.2804 and Shewanella_sp._S7_bc7__testmultiplegenomes.RAST.CDS.3574 and Shewanella_sp._S7_bc7__testmultiplegenomes.RAST.CDS.1251 and Shewanella_sp._S7_bc7__testmultiplegenomes.RAST.CDS.2831 and Shewanella_sp._S7_bc7__testmultiplegenomes.RAST.CDS.2817 and Shewanella_sp._S7_bc7__testmultiplegenomes.RAST.CDS.2606 and Shewanella_sp._S7_bc7__testmultiplegenomes.RAST.CDS.2605 and Shewanella_sp._S7_bc7__testmultiplegenomes.RAST.CDS.2830 and Shewanella_sp._S7_bc7__testmultiplegenomes.RAST.CDS.3276 and Shewanella_sp._S7_bc7__testmultiplegenomes.RAST.CDS.2834 and Shewanella_sp._S7_bc7__testmultiplegenomes.RAST.CDS.2815 and Shewanella_sp._S7_bc7__testmultiplegenomes.RAST.CDS.3286 and Shewanella_sp._S7_bc7__testmultiplegenomes.RAST.CDS.2808 and Shewanella_sp._S7_bc7__testmultiplegenomes.RAST.CDS.2813 and Shewanella_sp._S7_bc7__testmultiplegenomes.RAST.CDS.2821 and Shewanella_sp._S7_bc7__testmultiplegenomes.RAST.CDS.2822 and Shewanella_sp._S7_bc7__testmultiplegenomes.RAST.CDS.1411 and Shewanella_sp._S7_bc7__testmultiplegenomes.RAST.CDS.3766 and Shewanella_sp._S7_bc7__testmultiplegenomes.RAST.CDS.2816 and Shewanella_sp._S7_bc7__testmultiplegenomes.RAST.CDS.268 and Shewanella_sp._S7_bc7__testmultiplegenomes.RAST.CDS.2592 and Shewanella_sp._S7_bc7__testmultiplegenomes.RAST.CDS.4520 and Shewanella_sp._S7_bc7__testmultiplegenomes.RAST.CDS.269 and Shewanella_sp._S7_bc7__testmultiplegenomes.RAST.CDS.2999 and Shewanella_sp._S7_bc7__testmultiplegenomes.RAST.CDS.2809 and Shewanella_sp._S7_bc7__testmultiplegenomes.RAST.CDS.2625 and Shewanella_sp._S7_bc7__testmultiplegenomes.RAST.CDS.3000 and Shewanella_sp._S7_bc7__testmultiplegenomes.RAST.CDS.2805 and Shewanella_sp._S7_bc7__testmultiplegenomes.RAST.CDS.3105 and Shewanella_sp._S7_bc7__testmultiplegenomes.RAST.CDS.3892 and Shewanella_sp._S7_bc7__testmultiplegenomes.RAST.CDS.959 and Shewanella_sp._S7_bc7__testmultiplegenomes.RAST.CDS.428 and Shewanella_sp._S7_bc7__testmultiplegenomes.RAST.CDS.3769 and Shewanella_sp._S7_bc7__testmultiplegenomes.RAST.CDS.2824 and Shewanella_sp._S7_bc7__testmultiplegenomes.RAST.CDS.260 and Shewanella_sp._S7_bc7__testmultiplegenomes.RAST.CDS.4355 and Shewanella_sp._S7_bc7__testmultiplegenomes.RAST.CDS.558 and Shewanella_sp._S7_bc7__testmultiplegenomes.RAST.CDS.2832 and Shewanella_sp._S7_bc7__testmultiplegenomes.RAST.CDS.2818 and Shewanella_sp._S7_bc7__testmultiplegenomes.RAST.CDS.3288 and Shewanella_sp._S7_bc7__testmultiplegenomes.RAST.CDS.2819) or Shewanella_sp._S7_bc7__testmultiplegenomes.RAST.CDS.4116 or Shewanella_sp._S7_bc7__testmultiplegenomes.RAST.CDS.6 or Shewanella_sp._S7_bc7__testmultiplegenomes.RAST.CDS.2798 or Shewanella_sp._S7_bc7__testmultiplegenomes.RAST.CDS.2801 | -
RNA transcription | → RNA transcription | cytosol | - | Shewanella_sp._S7_bc7__testmultiplegenomes.RAST.CDS.2833 and Shewanella_sp._S7_bc7__testmultiplegenomes.RAST.CDS.3883 and (Shewanella_sp._S7_bc7__testmultiplegenomes.RAST.CDS.2802 or Shewanella_sp._S7_bc7__testmultiplegenomes.RAST.CDS.2803) and (Shewanella_sp._S7_bc7__testmultiplegenomes.RAST.CDS.2803 or Shewanella_sp._S7_bc7__testmultiplegenomes.RAST.CDS.2802) and Shewanella_sp._S7_bc7__testmultiplegenomes.RAST.CDS.1415 and Shewanella_sp._S7_bc7__testmultiplegenomes.RAST.CDS.2591 and Shewanella_sp._S7_bc7__testmultiplegenomes.RAST.CDS.3825 and Shewanella_sp._S7_bc7__testmultiplegenomes.RAST.CDS.900 | -
Boundary reactions, cytosol, leaves the system: 5-deoxyribose; 5-Methylthio-D-ribose; KDO(2)-lipid IV(A) with laurate.
Boundary reactions, cytosol, both ways: 4,5-dihydroxy-2,3-pentanedione; Produced biomass.
Boundary reactions, extracellular space, both ways: 2-Demethylmenaquinone 8; 2-Hydroxyphenylacetate; Acetate; Acetoacetate; Acetaldehyde; N-acetyl-D-glucosamine; Adenine; Adenosylcobalamin; D-alanine; L-alanine; S-Adenosyl-L-methionine; Arbutin; L-arginine; L-asparagine; L-aspartate; Biotin; Butyrate; calcium(2+); Cob(I)alamin; Cadmium; Methane; Choline; Citrate; Chloride; Carbon dioxide; Co2+; Cu2+; L-cysteine; Cytidine; 2-deoxyadenosine; Deoxycytidine; laurate; Enterochelin; Ethanol; Fe2+; Fe3+; Fe-enterobactin; Folate; Formate; D-Fructose; Fumarate; D-Galactose; galactitol; D-Glucosamine; glycolaldehyde; D-glucose; L-glutamine; L-glutamate; Glycine; glycine betaine; Guanosine; proton; Hydrogen; Water; Hexadecanoate (n-C16:0); Hg2+; L-histidine; Hypoxanthine; L-isoleucine; Inosine; potassium; D-lactate; L-lactate; lanosterol; L-leucine; L-lysine; L-malate; Maltose; D-Mannose; methanol; L-methionine; magnesium; Mn2+; D-Mannitol; Menaquinone 8; Nitrous oxide; Sodium; Nicotinate; Ammonium; Nitric oxide; O2; octadecanoate (n-C18:0); Ornithine; oxalate(2-); Lead; L-phenylalanine; Protoheme; hydrogenphosphate; (R)-Pantothenate; Diphosphate; L-proline; Putrescine; Pyridoxal; Ubiquinone-8; D-ribose; Riboflavin; Salicin; D-glucitol; L-serine; Siroheme; sulfate; Spermidine; Succinate; Sucrose; Thiamin; L-threonine; Thymidine; Trehalose; L-tryptophan; thiosulfate(2-); tetradecanoate (n-C14:0); L-tyrosine; uracil; Uridine; L-valine; Zinc.

Genes: Shewanella_sp._S7_bc7__testmultiplegenomes.RAST.CDS.90, Shewanella_sp._S7_bc7__testmultiplegenomes.RAST.CDS.2594, Shewanella_sp._S7_bc7__testmultiplegenomes.RAST.CDS.2597, Shewanella_sp._S7_bc7__testmultiplegenomes.RAST.CDS.3193, Shewanella_sp._S7_bc7__testmultiplegenomes.RAST.CDS.733, Shewanella_sp._S7_bc7__testmultiplegenomes.RAST.CDS.589, Shewanella_sp._S7_bc7__testmultiplegenomes.RAST.CDS.1447, Shewanella_sp._S7_bc7__testmultiplegenomes.RAST.CDS.551, Shewanella_sp._S7_bc7__testmultiplegenomes.RAST.CDS.3103, Shewanella_sp._S7_bc7__testmultiplegenomes.RAST.CDS.851, Shewanella_sp._S7_bc7__testmultiplegenomes.RAST.CDS.850, Shewanella_sp._S7_bc7__testmultiplegenomes.RAST.CDS.409, Shewanella_sp._S7_bc7__testmultiplegenomes.RAST.CDS.4115, Shewanella_sp._S7_bc7__testmultiplegenomes.RAST.CDS.2593, Shewanella_sp._S7_bc7__testmultiplegenomes.RAST.CDS.814, Shewanella_sp._S7_bc7__testmultiplegenomes.RAST.CDS.4277, Shewanella_sp._S7_bc7__testmultiplegenomes.RAST.CDS.1250, Shewanella_sp._S7_bc7__testmultiplegenomes.RAST.CDS.3826, Shewanella_sp._S7_bc7__testmultiplegenomes.RAST.CDS.2828, Shewanella_sp._S7_bc7__testmultiplegenomes.RAST.CDS.2799, Shewanella_sp._S7_bc7__testmultiplegenomes.RAST.CDS.1445, Shewanella_sp._S7_bc7__testmultiplegenomes.RAST.CDS.3277, Shewanella_sp._S7_bc7__testmultiplegenomes.RAST.CDS.4248, Shewanella_sp._S7_bc7__testmultiplegenomes.RAST.CDS.2823, Shewanella_sp._S7_bc7__testmultiplegenomes.RAST.CDS.3678, Shewanella_sp._S7_bc7__testmultiplegenomes.RAST.CDS.3828, Shewanella_sp._S7_bc7__testmultiplegenomes.RAST.CDS.2826, Shewanella_sp._S7_bc7__testmultiplegenomes.RAST.CDS.2812, Shewanella_sp._S7_bc7__testmultiplegenomes.RAST.CDS.3289, Shewanella_sp._S7_bc7__testmultiplegenomes.RAST.CDS.3679, Shewanella_sp._S7_bc7__testmultiplegenomes.RAST.CDS.2810, Shewanella_sp._S7_bc7__testmultiplegenomes.RAST.CDS.3851, Shewanella_sp._S7_bc7__testmultiplegenomes.RAST.CDS.4519, Shewanella_sp._S7_bc7__testmultiplegenomes.RAST.CDS.2251, Shewanella_sp._S7_bc7__testmultiplegenomes.RAST.CDS.30, Shewanella_sp._S7_bc7__testmultiplegenomes.RAST.CDS.2825, Shewanella_sp._S7_bc7__testmultiplegenomes.RAST.CDS.2811, Shewanella_sp._S7_bc7__testmultiplegenomes.RAST.CDS.2800, Shewanella_sp._S7_bc7__testmultiplegenomes.RAST.CDS.3102, Shewanella_sp._S7_bc7__testmultiplegenomes.RAST.CDS.1255, Shewanella_sp._S7_bc7__testmultiplegenomes.RAST.CDS.2820, Shewanella_sp._S7_bc7__testmultiplegenomes.RAST.CDS.3895, Shewanella_sp._S7_bc7__testmultiplegenomes.RAST.CDS.1131, Shewanella_sp._S7_bc7__testmultiplegenomes.RAST.CDS.2827, Shewanella_sp._S7_bc7__testmultiplegenomes.RAST.CDS.271, Shewanella_sp._S7_bc7__testmultiplegenomes.RAST.CDS.4100, Shewanella_sp._S7_bc7__testmultiplegenomes.RAST.CDS.2814, Shewanella_sp._S7_bc7__testmultiplegenomes.RAST.CDS.2804, Shewanella_sp._S7_bc7__testmultiplegenomes.RAST.CDS.3574, Shewanella_sp._S7_bc7__testmultiplegenomes.RAST.CDS.1251, Shewanella_sp._S7_bc7__testmultiplegenomes.RAST.CDS.2831, Shewanella_sp._S7_bc7__testmultiplegenomes.RAST.CDS.2817, Shewanella_sp._S7_bc7__testmultiplegenomes.RAST.CDS.2606, Shewanella_sp._S7_bc7__testmultiplegenomes.RAST.CDS.2605, Shewanella_sp._S7_bc7__testmultiplegenomes.RAST.CDS.2830, Shewanella_sp._S7_bc7__testmultiplegenomes.RAST.CDS.3276, Shewanella_sp._S7_bc7__testmultiplegenomes.RAST.CDS.2834, Shewanella_sp._S7_bc7__testmultiplegenomes.RAST.CDS.2815, Shewanella_sp._S7_bc7__testmultiplegenomes.RAST.CDS.3286, Shewanella_sp._S7_bc7__testmultiplegenomes.RAST.CDS.2808, Shewanella_sp._S7_bc7__testmultiplegenomes.RAST.CDS.2813, Shewanella_sp._S7_bc7__testmultiplegenomes.RAST.CDS.2821, Shewanella_sp._S7_bc7__testmultiplegenomes.RAST.CDS.2822, Shewanella_sp._S7_bc7__testmultiplegenomes.RAST.CDS.1411, Shewanella_sp._S7_bc7__testmultiplegenomes.RAST.CDS.3766, Shewanella_sp._S7_bc7__testmultiplegenomes.RAST.CDS.2816, Shewanella_sp._S7_bc7__testmultiplegenomes.RAST.CDS.268, Shewanella_sp._S7_bc7__testmultiplegenomes.RAST.CDS.2592, Shewanella_sp._S7_bc7__testmultiplegenomes.RAST.CDS.4520, Shewanella_sp._S7_bc7__testmultiplegenomes.RAST.CDS.269, Shewanella_sp._S7_bc7__testmultiplegenomes.RAST.CDS.2999, Shewanella_sp._S7_bc7__testmultiplegenomes.RAST.CDS.2809, Shewanella_sp._S7_bc7__testmultiplegenomes.RAST.CDS.2625, Shewanella_sp._S7_bc7__testmultiplegenomes.RAST.CDS.3000, Shewanella_sp._S7_bc7__testmultiplegenomes.RAST.CDS.2805, Shewanella_sp._S7_bc7__testmultiplegenomes.RAST.CDS.3105, Shewanella_sp._S7_bc7__testmultiplegenomes.RAST.CDS.3892, Shewanella_sp._S7_bc7__testmultiplegenomes.RAST.CDS.959, Shewanella_sp._S7_bc7__testmultiplegenomes.RAST.CDS.428, Shewanella_sp._S7_bc7__testmultiplegenomes.RAST.CDS.3769, Shewanella_sp._S7_bc7__testmultiplegenomes.RAST.CDS.2824, Shewanella_sp._S7_bc7__testmultiplegenomes.RAST.CDS.260, Shewanella_sp._S7_bc7__testmultiplegenomes.RAST.CDS.4355, Shewanella_sp._S7_bc7__testmultiplegenomes.RAST.CDS.558, Shewanella_sp._S7_bc7__testmultiplegenomes.RAST.CDS.2832, Shewanella_sp._S7_bc7__testmultiplegenomes.RAST.CDS.2818, Shewanella_sp._S7_bc7__testmultiplegenomes.RAST.CDS.3288, Shewanella_sp._S7_bc7__testmultiplegenomes.RAST.CDS.2819, Shewanella_sp._S7_bc7__testmultiplegenomes.RAST.CDS.4116, Shewanella_sp._S7_bc7__testmultiplegenomes.RAST.CDS.6, Shewanella_sp._S7_bc7__testmultiplegenomes.RAST.CDS.2798, Shewanella_sp._S7_bc7__testmultiplegenomes.RAST.CDS.2801, Shewanella_sp._S7_bc7__testmultiplegenomes.RAST.CDS.2833, Shewanella_sp._S7_bc7__testmultiplegenomes.RAST.CDS.3883, Shewanella_sp._S7_bc7__testmultiplegenomes.RAST.CDS.2802, Shewanella_sp._S7_bc7__testmultiplegenomes.RAST.CDS.2803, Shewanella_sp._S7_bc7__testmultiplegenomes.RAST.CDS.1415, Shewanella_sp._S7_bc7__testmultiplegenomes.RAST.CDS.2591, Shewanella_sp._S7_bc7__testmultiplegenomes.RAST.CDS.3825, Shewanella_sp._S7_bc7__testmultiplegenomes.RAST.CDS.900